Alanine and aspartate metabolism in Acinetobacter baumannii W7282
Subsystem of AGORA2 Acinetobacter baumannii W7282, a genome-scale metabolic model of Acinetobacter baumannii W7282, version 2.01. It holds 11 reactions and 20 genes.

reaction | equation | compartment | EC | gene rule | PMID
ALAALA: D-alanine--D-alanine ligase (EC 6.3.2.4) | 2 D-alanine + ATP -> ADP + D-Alanyl-D-alanine + H+ + phosphate | cytosol | 6.3.2.4 | - | -
ALAR: Alanine Racemase | L-alanine <-> D-alanine | cytosol | 5.1.1.1 | 981329.3.982.peg or 981329.3.2870.peg | -
DAAD: D-Amino acid dehydrogenase | D-alanine + FAD + H2O -> FADH2 + Ammonium + Pyruvate | cytosol | 1.4.99.1 | W7282_RS0113650 or W7282_RS0105040 | -
L_ALAOPAT: ala-L[c]:3-oxopropanoate aminotransferase | 2-methyl-3-oxopropanoate + L-alanine <-> (S)-3-aminoisobutyric acid + Pyruvate | cytosol | 2.6.1.18 | W7282_RS0119365 | -
ARGSL: Argininosuccinate Lyase | N(omega)-(L-Arginino)succinate <-> L-arginine + Fumarate | cytosol | 4.3.2.1 | 981329.3.1924_25.peg or 981329.3.1982_26.peg | -
ARGSS: Argininosuccinate Synthase | L-aspartate + ATP + L-citrulline -> AMP + N(omega)-(L-Arginino)succinate + H+ + Diphosphate | cytosol | 6.3.4.5 | 981329.3.2538_23.peg | -
ASNS1: Asparagine Synthase (Glutamine-Hydrolysing) | L-aspartate + ATP + L-glutamine + H2O -> AMP + L-asparagine + L-glutamate + H+ + Diphosphate | cytosol | 6.3.5.4 | - | -
r0127: L-Asparagine Amidohydrolase / Cyanoamino Acid Metabolism / Nitrogen Metabolism Ec:3.5.1.1 Ec:3.5.1.38 | L-asparagine + H2O -> L-aspartate + Ammonium | cytosol | 3.5.1.38 | 981329.3.3288_15.peg or 981329.3.633_16.peg | -
ASP4DCi: L-aspartate 4-carboxy-lyase (L-alanine-forming) irreversible | L-aspartate + H+ -> L-alanine + CO2 | cytosol | - | 981329.3.3599.peg | -
ASPT: L-aspartase | L-aspartate -> Fumarate + Ammonium | cytosol | 4.3.1.1 | W7282_RS0115010 | -
ASPTA: Aspartate Transaminase | 2-Oxoglutarate + L-aspartate <-> L-glutamate + Oxaloacetate | cytosol | 2.6.1.1 | 981329.3.2616.peg or 981329.3.2667.peg or 981329.3.3039.peg or 981329.3.3054.peg or 981329.3.3267.peg or 981329.3.3285.peg or 981329.3.336.peg or 981329.3.402.peg | -

Genes: 981329.3.982.peg, 981329.3.2870.peg, 981329.3.1924_25.peg, 981329.3.1982_26.peg, 981329.3.2538_23.peg, 981329.3.3599.peg, W7282_RS0115010, 981329.3.2616.peg, 981329.3.2667.peg, 981329.3.3039.peg, 981329.3.3054.peg, 981329.3.3267.peg, 981329.3.3285.peg, 981329.3.336.peg, 981329.3.402.peg, W7282_RS0113650, W7282_RS0105040, W7282_RS0119365, 981329.3.3288_15.peg, 981329.3.633_16.peg